Phenylalanine, tyrosine and tryptophan biosynthesis in Haemophilus haemolyticus
Subsystem of 726.440 (emmamglass/Bacterial_Pathogens_GENRE_Database), a genome-scale metabolic model of Haemophilus haemolyticus. It holds 19 reactions and 22 genes.
The model file names no subsystems; reactions are grouped by the subsystem or pathway that their identifiers have in BiGG, VMH, KEGG or MetaCyc, so a group may be only a fragment of its pathway.
The model names genes by KEGG entries, such as rtg:NCTC13098_01601. These are probably homologs, not this organism's own genes.

1. L-Arogenate hydro-lyase (decarboxylating), EC 4.2.1.51, 4.2.1.91
   Pretyrosine + H+ => L-Phenylalanine + H2O + CO2  (cytosol)
   Genes: rtg:NCTC13098_01601 or lri:NCTC12151_00836 or hhz:NCTC10839_01098 or pgb:H744_1c1050

2. 2-amino-3,7-dideoxy-D-threo-hept-6-ulosonate synthase, EC 2.2.1.-, 2.2.1.10, 4.1.2.-
   6-deoxy-5-ketofructose 1-phosphate + L-Aspartate4-semialdehyde <=> Hydroxypyruvaldehyde phosphate + 2-Amino-3,7-dideoxy-D-threo-hept-6-ulosonic acid  (cytosol)
   Genes: dov:DSCO28_33870

3. Shikimate 5-Dehydrogenase, EC 1.1.1.25, 1.1.1.282
   Shikimate + NADP <=> 3-Dehydroshikimate + NADPH + H+  (cytosol)
   Genes: hin:HI0655 or hhz:NCTC10839_00425

4. 3-DEHYDROQUINATE-DEHYDRATASE-RXN, EC 4.2.1.10
   5-Dehydroquinate <=> H2O + 3-Dehydroshikimate  (cytosol)
   Genes: hip:CGSHiEE_07110

5. Dahpsyn-Rxn.N, EC 2.5.1.54, 4.1.2.15
   D-Erythrose4-phosphate + H2O + Phosphoenolpyruvate => DAHP + Phosphate  (cytosol)
   Genes: hhz:NCTC10839_01318

6. 3-Dehydroquinate-Synthase-Rxn.D, EC 4.2.3.4
   DAHP => 5-Dehydroquinate + Phosphate  (cytosol)
   Genes: hik:HifGL_001650

7. ATP:shikimate 3-phosphotransferase, EC 2.7.1.71
   ATP + Shikimate <=> 3-phosphoshikimate + ADP + H+  (cytosol)
   Genes: hhz:NCTC10839_00807

8. 3-Phosphoshikimate 1-Carboxyvinyltransferase, EC 2.5.1.19
   Phosphoenolpyruvate + 3-phosphoshikimate => Phosphate + 5-O--1-Carboxyvinyl-3-phosphoshikimate  (cytosol)
   Genes: hhz:NCTC10839_01268

9. Chorismate Synthase, EC 4.2.3.5
   5-O--1-Carboxyvinyl-3-phosphoshikimate => Phosphate + Chorismate  (cytosol)
   Genes: clap:NCTC11466_01257 or hin:HI0196

10. Chorismate Mutase, EC 5.4.99.5
   Chorismate => Prephenate  (cytosol)
   Genes: hhz:NCTC10839_01381 or hhz:NCTC10839_01098

11. Prephenate Dehydrogenase, EC 1.3.1.12
   Prephenate + NAD => p-hydroxyphenylpyruvate + NADH + CO2  (cytosol)
   Genes: hhz:NCTC10839_01381

12. Prephenate Dehydratase, EC 4.2.1.51, 4.2.1.91
   H+ + Prephenate => Phenylpyruvate + H2O + CO2  (cytosol)
   Genes: rtg:NCTC13098_01601 or lri:NCTC12151_00836 or hhz:NCTC10839_01098 or pgb:H744_1c1050

13. ANS, EC 4.1.3.27
   L-Glutamine + Chorismate => Anthranilate + Pyruvate + L-Glutamate + H+  (cytosol)
   Genes: hay:C3V42_00125 or hip:CGSHiEE_04490

14. ANPRT, EC 2.4.2.18
   Anthranilate + PRPP => PPi + H+ + N-5-phosphoribosyl-anthranilate  (cytosol)
   Genes: daa:AKL17_1428 or hil:HICON_17060

15. Pra Isomerase, EC 5.3.1.24
   N-5-phosphoribosyl-anthranilate <=> 1-(2-carboxyphenylamino)-1-deoxyribulose 5-phosphate  (cytosol)
   Genes: hie:R2846_0871

16. 1-(2-Carboxyphenylamino)-1-deoxy-D-ribulose-5-phosphate, EC 4.1.1.48
   1-(2-carboxyphenylamino)-1-deoxyribulose 5-phosphate + H+ => H2O + CO2 + Indoleglycerol phosphate  (cytosol)
   Genes: hie:R2846_0871

17. (1S,2R)-1-C-(Indol-3-Yl)Glycerol 3-Phosphate D-Glyceraldehyde-3-Phosphate-Lyase, EC 4.1.2.8, 4.2.1.20
   Indoleglycerol phosphate <=> Glyceraldehyde3-phosphate + indol  (cytosol)
   Genes: hhz:NCTC10839_01432 or hay:C3V42_08630

18. L-Serine hydro-lyase (adding indoleglycerol-phosphate), EC 4.2.1.122, 4.2.1.20
   L-Serine + indol => L-Tryptophan + H2O  (cytosol)
   Genes: hhz:NCTC10839_01432 or hay:C3V42_08630

19. Chorismate Pyruvate-Lyase (Amino-Accepting; Anthranilate-Forming), EC 4.1.3.27
   NH3 + Chorismate => H2O + Pyruvate + H+ + Anthranilate  (cytosol)
   Genes: hay:C3V42_00125 or hip:CGSHiEE_04490

Genes: hhz:NCTC10839_01432, hay:C3V42_08630, hhz:NCTC10839_01381, hhz:NCTC10839_01098, rtg:NCTC13098_01601, lri:NCTC12151_00836, pgb:H744_1c1050, dov:DSCO28_33870, hin:HI0655, hhz:NCTC10839_00425, hie:R2846_0871, hhz:NCTC10839_01318, hik:HifGL_001650, hip:CGSHiEE_07110, hay:C3V42_00125, hip:CGSHiEE_04490, clap:NCTC11466_01257, hin:HI0196, hhz:NCTC10839_00807, daa:AKL17_1428, hil:HICON_17060, hhz:NCTC10839_01268